One subsystem of Path2Models BMID000000142434, a genome-scale metabolic model of Propionibacterium acnes HL096PA1: 18 reactions and 13 genes.
The model assigns no subsystems; reactions are grouped by the KEGG pathway of their KEGG reaction, so a group may be only a fragment of its pathway. Arrows are two-way because the pipeline did not curate directions.

1. L-Glutamate:ammonia ligase (ADP-forming), EC 6.3.1.2
   H(+) + L-glutamine zwitterion + ADP + phosphate ⇌ NH4(+) + ATP + L-glutamate  (intracellular)
   Genes: PAGK_1457 or PAGK_1464

2. L-Glutamate:NADP+ oxidoreductase (transaminating), EC 1.4.1.13
   H(+) + 2-oxoglutarate + L-glutamine zwitterion + NADPH ⇌ NADP(+) + 2 L-glutamate  (intracellular)
   Genes: PAGK_1018 or PAGK_1019 or PAGK_0665 or PAGK_0853

3. L-glutamate:NAD+ oxidoreductase (transaminating), EC 1.4.1.14
   H(+) + NADH(2-) + 2-oxoglutarate + L-glutamine zwitterion ⇌ NAD(+) + 2 L-glutamate  (intracellular)
   Genes: PAGK_1018 or PAGK_1019 or PAGK_0665 or PAGK_0853

4. L-glutamate:NAD+ oxidoreductase (deaminating), EC 1.4.1.2, 1.4.1.3, 1.4.1.4
   H2O + NAD(+) + L-glutamate ⇌ H(+) + NADH(2-) + NH4(+) + 2-oxoglutarate  (intracellular)
   Genes: PAGK_0853 or PAGK_0665 or PAGK_1018 or PAGK_1019

5. L-Glutamate:NADP+ oxidoreductase (deaminating), EC 1.4.1.13, 1.4.1.2, 1.4.1.3, 1.4.1.4
   H2O + NADP(+) + L-glutamate ⇌ H(+) + NH4(+) + 2-oxoglutarate + NADPH  (intracellular)
   Genes: PAGK_0665 or PAGK_0853 or PAGK_1018 or PAGK_1019

6. Carbon-dioxide:ammonia ligase (ADP-forming,carbamate-phosphorylating), EC 6.3.4.16
   3 H(+) + carbamoyl phosphate(2-) + 2 ADP + phosphate ⇌ CO(2) + NH4(+) + H2O + 2 ATP  (intracellular)
   Genes: PAGK_1545

7. R09809, EC 1.7.1.14
   H2O + dinitrogen oxide ⇌ NH4(+) + nitric oxide  (intracellular)
   Genes: PAGK_1889

8. nitric-oxide:ferricytochrome-c oxidoreductase, EC 1.7.2.1
   H2O + nitric oxide + ferricytochrome c ⇌ H(+) + nitrite + ferrocytochrome c  (intracellular)
   Genes: PAGK_0092

9. nitrous-oxide:ferricytochrome-c oxidoreductase, EC 1.7.2.5
   H2O + 2 ferricytochrome c + dinitrogen oxide ⇌ 2 H(+) + 2 nitric oxide + 2 ferrocytochrome c  (intracellular)
   Genes: PAGK_1889

10. nitric-oxide:oxidized azurin oxidoreductase, EC 1.7.2.1
   H2O + nitric oxide + an oxidized azurin ⇌ H(+) + nitrite + a reduced azurin  (intracellular)
   Genes: PAGK_0092

11. nitrite:acceptor oxidoreductase, EC 1.7.99.4
   nitrite + H2O + an oxidized electron acceptor ⇌ nitrate + AH2  (intracellular)
   Genes: PAGK_0525 or PAGK_0526 or PAGK_0527 or PAGK_0528

12. nitrite:ferredoxin oxidoreductase, EC 1.7.7.2
   nitrite + 2 oxidized ferredoxin + H2O ⇌ 2 reduced ferredoxin + nitrate  (intracellular)
   Genes: PAGK_0525 or PAGK_0526 or PAGK_0527 or PAGK_0528

13. nitrite:NAD+ oxidoreductase, EC 1.17.3.2, 1.7.1.1, 1.7.1.2
   H(+) + NADH(2-) + nitrate ⇌ nitrite + H2O + NAD(+)  (intracellular)
   Genes: PAGK_0525 or PAGK_0526 or PAGK_0527 or PAGK_0528

14. nitrous-oxide:NAD+ oxidoreductase, EC 1.7.1.14, 1.7.2.5, 1.7.99.7
   H2O + dinitrogen oxide + NAD(+) ⇌ H(+) + NADH(2-) + 2 nitric oxide  (intracellular)
   Genes: PAGK_1889

15. nitrous-oxide:NADP+ oxidoreductase, EC 1.7.1.14, 1.7.2.5
   H2O + NADP(+) + dinitrogen oxide ⇌ H(+) + 2 nitric oxide + NADPH  (intracellular)
   Genes: PAGK_1889

16. R09808, EC 1.7.1.14
   dinitrogen oxide + dinitrogen ⇌ hydrogen azide + nitric oxide  (intracellular)
   Genes: PAGK_1889

17. nitrite:NADP+ oxidoreductase, EC 1.7.1.1, 1.7.1.2, 1.7.1.3
   H(+) + nitrate + NADPH ⇌ nitrite + H2O + NADP(+)  (intracellular)
   Genes: PAGK_0525 or PAGK_0526 or PAGK_0527 or PAGK_0528

18. ATP:carbamate phosphotransferase, EC 2.7.2.2, 6.3.4.16
   ATP + carbamate ⇌ carbamoyl phosphate(2-) + ADP  (intracellular)
   Genes: PAGK_1545

Subsystem: Nitrogen metabolism